Various types of N-glycan biosynthesis in Aspergillus niger (strain CBS 513.88 / FGSC A1513)
Subsystem of Path2Models BMID000000141351, a genome-scale metabolic model of Aspergillus niger (strain CBS 513.88 / FGSC A1513). It holds 6 reactions and 12 genes.
The model assigns no subsystems; reactions are grouped by the KEGG pathway of their KEGG reaction, so a group may be only a fragment of its pathway. Arrows are two-way because the pipeline did not curate directions.

reaction | equation | compartment | EC | gene rule | PMID
MNXR16406_i: R05982_c | 4 H2O + MNXM6479 <=> 4 D-mannopyranose + MNXM9328 | intracellular | 3.2.1.113 | ANI_1_1702014 or ANI_1_180054 or ANI_1_2010184 | -
MNXR16845_i: alpha 1,2-mannosyloligosaccharide alpha-D-mannohydrolase | H2O + MNXM6479 <=> D-mannopyranose + MNXM7899 | intracellular | 3.2.1.113 | ANI_1_1702014 or ANI_1_180054 or ANI_1_2010184 | -
MNXR60861_i | MNXM13328 + GDP(2-) <=> MNXM7899 + GDP-alpha-D-mannose | intracellular | 2.4.1.232 | ANI_1_606064 | -
MNXR59659_i: GDPmannose:chitobiosyldiphosphodolichol beta-D-mannosyltransferase | GDP(2-) + beta-D-Mannosyldiacetylchitobiosyldiphosphodolichol <=> N,N'-Diacetylchitobiosyldiphosphodolichol + GDP-alpha-D-mannose | intracellular | 2.4.1.142 | ANI_1_124054 | -
MNXR36248_i: R05976_c | Dolichyl diphosphate + MNXM9288 <=> Protein asparagine + MNXM9308 | intracellular | 2.4.99.18 | ANI_1_1150144 or ANI_1_2010024 or ANI_1_2072024 or ANI_1_502164 or ANI_1_518064 or ANI_1_658184 | -
MNXR36299_i: R06261_c | Dolichyl phosphate D-mannose + MNXM9273 <=> (alpha-D-Mannosyl)8-beta-D-mannosyl-diacetylchitobiosyldiphosphodolichol + Dolichyl phosphate | intracellular | 2.4.1.261 | ANI_1_984074 | -